Fructose and mannose metabolism in Escherichia coli 2860050
Subsystem of AGORA2 Escherichia coli 2860050, a genome-scale metabolic model of Escherichia coli 2860050, version 2.01. It holds 27 reactions and 49 genes.

- 2-(alpha-D-Mannosyl)-3-phosphoglycerate + H2O <-> H+ + 2(alpha-D-Mannosyl)-D-glycerate + phosphate in the cytosol. alpha-D-mannosyl-3-phosphoglycerate phosphohydrolase, encoded by WP_000213425.1.
- ATP + Erythritol <-> ADP + D-Erythritol 4-phosphate in the cytosol. ATP:erythritol 4-phosphotransferase, encoded by WP_001398097.1 or EC2860050_RS22065.
- beta-D-fructofuranose 2,6-bisphosphate(4-) + H2O -> D-Fructose 6-phosphate + phosphate in the cytosol. Fructose-2, 6-Bisphosphate 2-Phosphatase (EC 3.1.3.46), encoded by EC2860050_RS02245.
- ADP + D-Fructose 6-phosphate <-> AMP + D-Fructose 1,6-bisphosphate + H+ in the cytosol. ADP:D-fructose-6-phosphate 1-phosphotransferase, encoded by WP_000621656.1 or WP_001300603.1 or EC2860050_RS21170.
- D-Mannitol 1-phosphate + NAD+ <-> D-Fructose 6-phosphate + H+ + NADH in the cytosol. mannitol-1-phosphate 5-dehydrogenase (EC 1.1.1.17), encoded by (WP_071525581.1 or EC2860050_RS20275 or WP_000645437.1 or WP_071524575.1) or (WP_071525581.1 or WP_071524575.1 or WP_000645437.1 or EC2860050_RS20275).
- D-Mannose 6-phosphate <-> D-Fructose 6-phosphate in the cytosol. Mannose-6-Phosphate Isomerase (EC 5.3.1.8), encoded by EC2860050_RS09400 or WP_001170701.1 or EC2860050_RS11705.
- NAD+ + D-Sorbitol 6-phosphate <-> D-Fructose 6-phosphate + H+ + NADH in the cytosol. sorbitol-6-phosphate dehydrogenase (EC 1.1.1.140), encoded by EC2860050_RS15095 or EC2860050_RS15095.
- L-fucose <-> L-fuculose in the cytosol. L-fucose isomerase (EC 5.3.1.25), encoded by EC2860050_RS15730 or WP_000700891.1.
- ATP + L-fuculose -> ADP + L-Fuculose 1-phosphate + H+ in the cytosol. L-fuculokinase (EC 2.7.1.51), encoded by WP_000808376.1 or EC2860050_RS15735.
- L-Fuculose 1-phosphate <-> Dihydroxyacetone phosphate + (S)-lactaldehyde in the cytosol. L-fuculose 1-phosphate aldolase (EC 4.1.2.17), encoded by EC2860050_RS15700 or EC2860050_RS17935.
- D-Fructose 1-phosphate <-> Dihydroxyacetone phosphate + D-Glyceraldehyde in the cytosol. D-Fructose 1-Phosphate D-Glyceraldehyde-3-Phosphate-Lyase (EC 4.1.2.13), encoded by EC2860050_RS16415.
- L-Rhamnulose 1-phosphate <-> Dihydroxyacetone phosphate + (S)-lactaldehyde in the cytosol. Rhamnulose-1-phosphate aldolase (EC 4.1.2.19), encoded by WP_001179764.1 or EC2860050_RS21915.
- ATP + D-Glyceraldehyde -> ADP + Glyceraldehyde 3-phosphate + H+ in the cytosol. Triokinase (EC 2.7.1.28), encoded by WP_001299416.1 or WP_000706355.1 or EC2860050_RS02405.
- ATP + L-fucose -> ADP + L-Fucose 1-phosphate + H+ in the cytosol. Fucokinase (EC 2.7.1.52), encoded by EC2860050_RS12365 or WP_000091263.1.
- ATP + D-Mannose -> ADP + H+ + D-Mannose 6-phosphate in the cytosol. Hexokinase (D-Mannose:ATP) (EC 2.7.1.1, 2.7.1.7), no gene assigned.
- D-Mannose 1-phosphate <-> D-Mannose 6-phosphate in the cytosol. Phosphomannomutase (EC 5.4.2.8), encoded by EC2860050_RS11590 or EC2860050_RS11700.
- GDP + H+ + D-Mannose 1-phosphate -> GDP-alpha-D-mannose(2-) + phosphate in the cytosol. Mannose-1-Phosphate Guanylyltransferase (GDP) (EC 2.7.7.22), encoded by (EC2860050_RS11595 or EC2860050_RS11705) or (EC2860050_RS11705 or EC2860050_RS11595).
- GDP-alpha-D-mannose(2-) -> GDP-4-dehydro-6-deoxy-alpha-D-mannose(2-) + H2O in the cytosol. GDP-D-Mannose Dehydratase (EC 4.2.1.47), encoded by EC2860050_RS11725 or WP_001479399.1.
- GDP-4-dehydro-6-deoxy-alpha-D-mannose(2-) + H+ + NADPH -> GDP-L-fucose(2-) + NADP+ in the cytosol. GDP-L-Fucose Synthase (EC 1.1.1.271), encoded by EC2860050_RS11720.
- H2O + mannotriose (beta-1,4) <-> D-Galactose + Melibiose in the cytosol. Alpha-galactosidase (EC 3.2.1.22), encoded by EC2860050_RS23035.
- H2O + D-Mannitol 1-phosphate -> D-Mannitol + phosphate in the cytosol. mannitol 1 phosphatase, encoded by EC2860050_RS05245.
- L-Rhamnose <-> L-Rhamnulose in the cytosol. L-rhamnose isomerase (EC 5.3.1.14), encoded by (WP_001712182.1 or EC2860050_RS21920) or (EC2860050_RS21920 or WP_001712182.1).
- ATP + L-Rhamnulose -> ADP + H+ + L-Rhamnulose 1-phosphate in the cytosol. rhamnulokinase (EC 2.7.1.5), encoded by EC2860050_RS21925 or WP_000144052.1.
- H2O + NAD+ + Salicylaldehyde <-> 2 H+ + NADH + Salicylic acid, o-Hydroxybenzoic acid in the cytosol. salicylaldehyde:NAD+ oxidoreductase, encoded by EC2860050_RS19480 or WP_001711983.1 or WP_001397942.1.
- D-glucose <-> D-Fructose in the cytosol. xylose isomerase (EC 5.3.1.5), encoded by (WP_001149592.1 or EC2860050_RS20065) or (EC2860050_RS22555 or WP_000790009.1).
- ATP + D-Fructose -> ADP + D-Fructose 6-phosphate + H+ in the cytosol. Hexokinase (D-Fructose:ATP) (EC 2.7.1.1, 2.7.1.4), no gene assigned.
- ATP + D-Fructose -> ADP + D-Fructose 1-phosphate + H+ in the cytosol. Ketohexokinase (EC 2.7.1.3), encoded by EC2860050_RS18730.